O-glycan degradation in Salmonella enterica subsp enterica serovar Poona str 2010K 2244
Subsystem of AGORA2 Salmonella enterica subsp enterica serovar Poona str 2010K 2244, a genome-scale metabolic model of Salmonella enterica subsp enterica serovar Poona str 2010K 2244, version 2.01. It holds 5 reactions and 4 genes.

1. GD1b synthase (GD1BS)
   CMP-N-acetyl-beta-neuraminate(2-) + ganglioside GM1 <=> CMP + GD1b + H+  (cytosol)
   Genes: WP_000348074.1 or L095_RS0104300

2. GD2 synthase (GD2S)
   N-Acetyl-D-galactosaminyl-1,4-beta-N-acetylneuraminyl-2,3-alpha-D- galactosyl-1,4-beta-D-glucosylceramide + CMP-N-acetyl-beta-neuraminate(2-) <=> CMP + GD2 + H+  (cytosol)
   Genes: L095_RS0104300 or WP_000348074.1

3. GQ1 synthase (GQ1S)
   CMP-N-acetyl-beta-neuraminate(2-) + GT1a <=> CMP + GQ1 + H+  (cytosol)
   Genes: WP_000348074.1 or L095_RS0104300

4. GT1b synthase (GT1BS)
   CMP-N-acetyl-beta-neuraminate(2-) + N-acetylneuraminosyl-D-galactosyl-N-acetyl-D-galactosaminyl-(N-acetylneuraminosyl)-D-galactosyl-D-glucosylceramide dianion <=> CMP + GT1b + H+  (cytosol)
   Genes: WP_000348074.1 or L095_RS0104300

5. Sialidase, Cytosol (Neu2) (NEU23)
   GT1b + H2O => N-acetylneuraminate + GD1b  (cytosol)
   Genes: L095_RS0104815 or WP_000871543.1